Selenocompound metabolism - Enterobacter sp. E20
KEGG pathway enx00450
Organism: Enterobacter sp. E20 (Prokaryotes > Bacteria > Enterobacteria > Enterobacter)
Projected from a reference pathway through KEGG orthologs, so not all of it need apply to this organism.
Only part of this genome's gene assignments is listed here.
Class: Metabolism > Metabolism of other amino acids

Reactions:
- L-Seryl-tRNA(Sec) + Selenophosphoric acid => L-Selenocysteinyl-tRNA(Sec). L-Seryl-tRNA(Sec) + Selenophosphoric acid <=> L-Selenocysteinyl-tRNA(Sec) + Orthophosphate (R08219, EC 2.9.1.1). Catalysed by L-seryl-tRNA(Ser) seleniumtransferase: NI40_000680, NI40_002460.
- Selenate => Adenylyl selenate. ATP + Selenate <=> Diphosphate + Adenylyl selenate (R04929, EC 2.7.7.4). Catalysed by sulfate adenylyltransferase subunit 1: cysN (NI40_017635).
- Se-Methyl-L-selenocysteine => Methaneselenol. Se-Methyl-L-selenocysteine + H2O <=> Pyruvate + Ammonia + Methaneselenol (R09366, EC 4.4.1.1). Catalysed by cystathionine gamma-lyase: NI40_009505.
- L-Selenocystathionine => Selenohomocysteine. L-Selenocystathionine + H2O <=> Selenohomocysteine + Ammonia + Pyruvate (R04941, EC 4.4.1.13). Catalysed by cysteine-S-conjugate beta-lyase: NI40_018620; cysteine-S-conjugate beta-lyase: NI40_009790.
- Selenohomocysteine => L-Selenomethionine. Selenohomocysteine + 5-Methyltetrahydropteroyltri-L-glutamate <=> L-Selenomethionine + Tetrahydropteroyltri-L-glutamate (R09365, EC 2.1.1.13). Catalysed by 5-methyltetrahydrofolate--homocysteine methyltransferase: metH (NI40_001110).
- L-Selenomethionine => Methaneselenol. L-Selenomethionine + H2O <=> Methaneselenol + Ammonia + 2-Oxobutanoate (R04770, EC 4.4.1.1). Catalysed by cystathionine gamma-lyase: NI40_009505.
- L-Selenomethionine => Selenomethionyl-tRNA(Met). ATP + L-Selenomethionine + tRNA(Met) <=> AMP + Diphosphate + Selenomethionyl-tRNA(Met) (R04773, EC 6.1.1.10). Catalysed by methionyl-tRNA synthetase: metG (NI40_014930).
- Selenate => Selenite. Selenite + H2O + Ferricytochrome c <=> Selenate + Ferrocytochrome c (R07229, EC 1.97.1.9). Catalysed by Tat-targeted selenate reductase subunit YnfE: NI40_010275.
